Lysine biosynthesis in an organism or community that the file does not name
Subsystem of Pasteurella_0 (cgj-tang/MAMBO_MCMC_run), a genome-scale metabolic model of an organism or community that the file does not name. It holds 7 reactions and 6 genes.
The model file names no subsystems; reactions are grouped by the subsystem or pathway that their identifiers have in BiGG, VMH, KEGG or MetaCyc, so a group may be only a fragment of its pathway.

1. N-Succinyl-LL-2,6-diaminoheptanedioate amidohydrolase, EC 3.5.1.18
   H2O + N-Succinyl-L-2,6-diaminopimelate <=> Succinate + LL-2,6-Diaminopimelate  (cytosol_0)
   Genes: kb|g.2884.peg.1816

2. LL-2,6-Diaminoheptanedioate 2-epimerase, EC 5.1.1.7
   LL-2,6-Diaminopimelate <=> meso-2,6-Diaminopimelate  (cytosol_0)
   Genes: kb|g.2884.peg.232

3. UDP-N-acetylmuramoyl-L-alanyl-D-glutamate:meso-2,6-, EC 6.3.2.13
   ATP + meso-2,6-Diaminopimelate + UDP-N-acetylmuramoyl-L-alanyl-D-glutamate => ADP + Phosphate + H+ + UDP-N-acetylmuramoyl-L-alanyl-D-gamma-glutamyl-meso-2-6-diaminopimelate  (cytosol_0)
   Genes: kb|g.2884.peg.259

4. UDP-N-acetylmuramoyl-L-alanyl-D-glutamyl-meso-2,6-, EC 6.3.2.10, 6.3.2.15
   ATP + Ala-Ala + UDP-N-acetylmuramoyl-L-alanyl-D-gamma-glutamyl-meso-2-6-diaminopimelate => ADP + Phosphate + H+ + UDP-N-acetylmuramoyl-L-alanyl-D-glutamyl-6-carboxy-L-lysyl-D-alanyl- D-alanine  (cytosol_0)
   Genes: kb|g.2884.peg.316

5. meso-2,6-Diaminoheptanedioate carboxy-lyase, EC 4.1.1.20
   H+ + meso-2,6-Diaminopimelate <=> CO2 + L-Lysine  (cytosol_0)
   Genes: kb|g.2884.peg.1078

6. rxn03012, EC 3.5.99.-
   L-2-Amino-6-oxopimelate => H2O + H+ + tetrahydrodipicolinate  (cytosol_0)
   Genes: unknown gene

7. 2,3,4,5-Tetrahydrodipicolinate:NADP+ oxidoreductase, EC 1.3.1.26
   NADP + tetrahydrodipicolinate <=> NADPH + H+ + Dihydrodipicolinate  (cytosol_0)
   Genes: kb|g.2884.peg.1371

Genes: kb|g.2884.peg.316, kb|g.2884.peg.232, kb|g.2884.peg.1816, kb|g.2884.peg.259, kb|g.2884.peg.1078, kb|g.2884.peg.1371